Pancreatic triacylglycerol lipase (gene PNLIP, UniProt P16233, HMDBP00221, locus 10q26.1); also called PL, Pancreatic lipase, PTL (part 28 of 28)

Organism: Homo sapiens

Associated metabolites
DG(16:0/0:0/22:5n6); DG(16:0/0:0/18:3n3); DG(16:0/0:0/18:4n3); DG(16:0/0:0/20:4n3); DG(16:0/0:0/20:5n3); DG(16:0/0:0/22:5n3); DG(16:0/0:0/22:6n3); DG(18:0/0:0/18:0); DG(18:0/0:0/20:0); DG(18:0/0:0/22:0); DG(18:0/0:0/24:0); DG(18:0/0:0/14:1n5); DG(18:0/0:0/16:1n7); DG(18:0/0:0/18:1n7); DG(18:0/0:0/18:1n9); DG(18:0/0:0/20:1n9); DG(18:0/0:0/20:3n9); DG(18:0/0:0/22:1n9); DG(18:0/0:0/24:1n9); DG(18:0/0:0/18:2n6); DG(18:0/0:0/18:3n6); DG(18:0/0:0/20:2n6); DG(18:0/0:0/20:3n6); DG(18:0/0:0/20:4n6); DG(18:0/0:0/22:2n6); DG(18:0/0:0/22:4n6); DG(18:0/0:0/22:5n6); DG(18:0/0:0/18:3n3); DG(18:0/0:0/18:4n3); DG(18:0/0:0/20:4n3); DG(18:0/0:0/20:5n3); DG(18:0/0:0/22:5n3); DG(18:0/0:0/22:6n3); DG(20:0/0:0/20:0); DG(20:0/0:0/22:0); DG(20:0/0:0/24:0); DG(20:0/0:0/14:1n5); DG(20:0/0:0/16:1n7); DG(20:0/0:0/18:1n7); DG(20:0/0:0/18:1n9); DG(20:0/0:0/20:1n9); DG(20:0/0:0/20:3n9); DG(20:0/0:0/22:1n9); DG(20:0/0:0/24:1n9); DG(20:0/0:0/18:2n6); DG(20:0/0:0/18:3n6); DG(20:0/0:0/20:2n6); DG(20:0/0:0/20:3n6); DG(20:0/0:0/20:4n6); DG(20:0/0:0/22:2n6); DG(20:0/0:0/22:4n6); DG(20:0/0:0/22:5n6); DG(20:0/0:0/18:3n3); DG(20:0/0:0/18:4n3); DG(20:0/0:0/20:4n3); DG(20:0/0:0/20:5n3); DG(20:0/0:0/22:5n3); DG(20:0/0:0/22:6n3); DG(22:0/0:0/22:0); DG(22:0/0:0/24:0); DG(22:0/0:0/14:1n5); DG(22:0/0:0/16:1n7); DG(22:0/0:0/18:1n7); DG(22:0/0:0/18:1n9); DG(22:0/0:0/20:1n9); DG(22:0/0:0/20:3n9); DG(22:0/0:0/22:1n9); DG(22:0/0:0/24:1n9); DG(22:0/0:0/18:2n6); DG(22:0/0:0/18:3n6); DG(22:0/0:0/20:2n6); DG(22:0/0:0/20:3n6); DG(22:0/0:0/20:4n6); DG(22:0/0:0/22:2n6); DG(22:0/0:0/22:4n6); DG(22:0/0:0/22:5n6); DG(22:0/0:0/18:3n3); DG(22:0/0:0/18:4n3); DG(22:0/0:0/20:4n3); DG(22:0/0:0/20:5n3); DG(22:0/0:0/22:5n3); DG(22:0/0:0/22:6n3); DG(24:0/0:0/24:0); DG(24:0/0:0/14:1n5); DG(24:0/0:0/16:1n7); DG(24:0/0:0/18:1n7); DG(24:0/0:0/18:1n9); DG(24:0/0:0/20:1n9); DG(24:0/0:0/20:3n9); DG(24:0/0:0/22:1n9); DG(24:0/0:0/24:1n9); DG(24:0/0:0/18:2n6); DG(24:0/0:0/18:3n6); DG(24:0/0:0/20:2n6); DG(24:0/0:0/20:3n6); DG(24:0/0:0/20:4n6); DG(24:0/0:0/22:2n6); DG(24:0/0:0/22:4n6); DG(24:0/0:0/22:5n6); DG(24:0/0:0/18:3n3); DG(24:0/0:0/18:4n3); DG(24:0/0:0/20:4n3); DG(24:0/0:0/20:5n3); DG(24:0/0:0/22:5n3); DG(24:0/0:0/22:6n3); DG(14:1n5/0:0/14:1n5); DG(14:1n5/0:0/16:1n7); DG(14:1n5/0:0/18:1n7); DG(14:1n5/0:0/18:1n9); DG(14:1n5/0:0/20:1n9); DG(14:1n5/0:0/20:3n9); DG(14:1n5/0:0/22:1n9); DG(14:1n5/0:0/24:1n9); DG(14:1n5/0:0/18:2n6); DG(14:1n5/0:0/18:3n6); DG(14:1n5/0:0/20:2n6); DG(14:1n5/0:0/20:3n6); DG(14:1n5/0:0/20:4n6); DG(14:1n5/0:0/22:2n6); DG(14:1n5/0:0/22:4n6); DG(14:1n5/0:0/22:5n6); DG(14:1n5/0:0/18:3n3); DG(14:1n5/0:0/18:4n3); DG(14:1n5/0:0/20:4n3); DG(14:1n5/0:0/20:5n3); DG(14:1n5/0:0/22:5n3); DG(14:1n5/0:0/22:6n3); DG(16:1n7/0:0/16:1n7); DG(16:1n7/0:0/18:1n7); DG(16:1n7/0:0/18:1n9); DG(16:1n7/0:0/20:1n9); DG(16:1n7/0:0/20:3n9); DG(16:1n7/0:0/22:1n9); DG(16:1n7/0:0/24:1n9); DG(16:1n7/0:0/18:2n6); DG(16:1n7/0:0/18:3n6); DG(16:1n7/0:0/20:2n6); DG(16:1n7/0:0/20:3n6); DG(16:1n7/0:0/20:4n6); DG(16:1n7/0:0/22:2n6); DG(16:1n7/0:0/22:4n6); DG(16:1n7/0:0/22:5n6); DG(16:1n7/0:0/18:3n3); DG(16:1n7/0:0/18:4n3); DG(16:1n7/0:0/20:4n3); DG(16:1n7/0:0/20:5n3); DG(16:1n7/0:0/22:5n3); DG(16:1n7/0:0/22:6n3); DG(18:1n7/0:0/18:1n7); DG(18:1n7/0:0/18:1n9); DG(18:1n7/0:0/20:1n9); DG(18:1n7/0:0/20:3n9); DG(18:1n7/0:0/22:1n9); DG(18:1n7/0:0/24:1n9); DG(18:1n7/0:0/18:2n6); DG(18:1n7/0:0/18:3n6); DG(18:1n7/0:0/20:2n6); DG(18:1n7/0:0/20:3n6); DG(18:1n7/0:0/20:4n6); DG(18:1n7/0:0/22:2n6); DG(18:1n7/0:0/22:4n6); DG(18:1n7/0:0/22:5n6); DG(18:1n7/0:0/18:3n3); DG(18:1n7/0:0/18:4n3); DG(18:1n7/0:0/20:4n3); DG(18:1n7/0:0/20:5n3); DG(18:1n7/0:0/22:5n3); DG(18:1n7/0:0/22:6n3); DG(18:1n9/0:0/18:1n9); DG(18:1n9/0:0/20:1n9); DG(18:1n9/0:0/20:3n9); DG(18:1n9/0:0/22:1n9); DG(18:1n9/0:0/24:1n9); DG(18:1n9/0:0/18:2n6); DG(18:1n9/0:0/18:3n6); DG(18:1n9/0:0/20:2n6); DG(18:1n9/0:0/20:3n6); DG(18:1n9/0:0/20:4n6); DG(18:1n9/0:0/22:2n6); DG(18:1n9/0:0/22:4n6); DG(18:1n9/0:0/22:5n6); DG(18:1n9/0:0/18:3n3); DG(18:1n9/0:0/18:4n3); DG(18:1n9/0:0/20:4n3); DG(18:1n9/0:0/20:5n3); DG(18:1n9/0:0/22:5n3); DG(18:1n9/0:0/22:6n3); DG(20:1n9/0:0/20:1n9); DG(20:1n9/0:0/20:3n9); DG(20:1n9/0:0/22:1n9); DG(20:1n9/0:0/24:1n9); DG(20:1n9/0:0/18:2n6); DG(20:1n9/0:0/18:3n6); DG(20:1n9/0:0/20:2n6); DG(20:1n9/0:0/20:3n6); DG(20:1n9/0:0/20:4n6); DG(20:1n9/0:0/22:2n6); DG(20:1n9/0:0/22:4n6); DG(20:1n9/0:0/22:5n6); DG(20:1n9/0:0/18:3n3); DG(20:1n9/0:0/18:4n3); DG(20:1n9/0:0/20:4n3); DG(20:1n9/0:0/20:5n3); DG(20:1n9/0:0/22:5n3); DG(20:1n9/0:0/22:6n3); DG(20:3n9/0:0/20:3n9); DG(20:3n9/0:0/22:1n9); DG(20:3n9/0:0/24:1n9); DG(20:3n9/0:0/18:2n6); DG(20:3n9/0:0/18:3n6); DG(20:3n9/0:0/20:2n6); DG(20:3n9/0:0/20:3n6); DG(20:3n9/0:0/20:4n6); DG(20:3n9/0:0/22:2n6); DG(20:3n9/0:0/22:4n6); DG(20:3n9/0:0/22:5n6); DG(20:3n9/0:0/18:3n3); DG(20:3n9/0:0/18:4n3); DG(20:3n9/0:0/20:4n3); DG(20:3n9/0:0/20:5n3); DG(20:3n9/0:0/22:5n3); DG(20:3n9/0:0/22:6n3); DG(22:1n9/0:0/22:1n9); DG(22:1n9/0:0/24:1n9); DG(22:1n9/0:0/18:2n6); DG(22:1n9/0:0/18:3n6); DG(22:1n9/0:0/20:2n6); DG(22:1n9/0:0/20:3n6); DG(22:1n9/0:0/20:4n6); DG(22:1n9/0:0/22:2n6); DG(22:1n9/0:0/22:4n6); DG(22:1n9/0:0/22:5n6); DG(22:1n9/0:0/18:3n3); DG(22:1n9/0:0/18:4n3); DG(22:1n9/0:0/20:4n3); DG(22:1n9/0:0/20:5n3); DG(22:1n9/0:0/22:5n3); DG(22:1n9/0:0/22:6n3); DG(24:1n9/0:0/24:1n9); DG(24:1n9/0:0/18:2n6); DG(24:1n9/0:0/18:3n6); DG(24:1n9/0:0/20:2n6); DG(24:1n9/0:0/20:3n6); DG(24:1n9/0:0/20:4n6); DG(24:1n9/0:0/22:2n6); DG(24:1n9/0:0/22:4n6); DG(24:1n9/0:0/22:5n6); DG(24:1n9/0:0/18:3n3); DG(24:1n9/0:0/18:4n3); DG(24:1n9/0:0/20:4n3); DG(24:1n9/0:0/20:5n3); DG(24:1n9/0:0/22:5n3); DG(24:1n9/0:0/22:6n3); DG(18:2n6/0:0/18:2n6); DG(18:2n6/0:0/18:3n6); DG(18:2n6/0:0/20:2n6); DG(18:2n6/0:0/20:3n6); DG(18:2n6/0:0/20:4n6); DG(18:2n6/0:0/22:2n6); DG(18:2n6/0:0/22:4n6); DG(18:2n6/0:0/22:5n6); DG(18:2n6/0:0/18:3n3); DG(18:2n6/0:0/18:4n3); DG(18:2n6/0:0/20:4n3); DG(18:2n6/0:0/20:5n3); DG(18:2n6/0:0/22:5n3); DG(18:2n6/0:0/22:6n3); DG(18:3n6/0:0/18:3n6); DG(18:3n6/0:0/20:2n6); DG(18:3n6/0:0/20:3n6); DG(18:3n6/0:0/20:4n6); DG(18:3n6/0:0/22:2n6); DG(18:3n6/0:0/22:4n6); DG(18:3n6/0:0/22:5n6); DG(18:3n6/0:0/18:3n3); DG(18:3n6/0:0/18:4n3); DG(18:3n6/0:0/20:4n3); DG(18:3n6/0:0/20:5n3); DG(18:3n6/0:0/22:5n3); DG(18:3n6/0:0/22:6n3); DG(20:2n6/0:0/20:2n6); DG(20:2n6/0:0/20:3n6); DG(20:2n6/0:0/20:4n6); DG(20:2n6/0:0/22:2n6); DG(20:2n6/0:0/22:4n6); DG(20:2n6/0:0/22:5n6); DG(20:2n6/0:0/18:3n3); DG(20:2n6/0:0/18:4n3); DG(20:2n6/0:0/20:4n3); DG(20:2n6/0:0/20:5n3); DG(20:2n6/0:0/22:5n3); DG(20:2n6/0:0/22:6n3); DG(20:3n6/0:0/20:3n6); DG(20:3n6/0:0/20:4n6); DG(20:3n6/0:0/22:2n6); DG(20:3n6/0:0/22:4n6); DG(20:3n6/0:0/22:5n6); DG(20:3n6/0:0/18:3n3); DG(20:3n6/0:0/18:4n3); DG(20:3n6/0:0/20:4n3); DG(20:3n6/0:0/20:5n3); DG(20:3n6/0:0/22:5n3); DG(20:3n6/0:0/22:6n3); DG(20:4n6/0:0/20:4n6); DG(20:4n6/0:0/22:2n6); DG(20:4n6/0:0/22:4n6); DG(20:4n6/0:0/22:5n6); DG(20:4n6/0:0/18:3n3); DG(20:4n6/0:0/18:4n3); DG(20:4n6/0:0/20:4n3); DG(20:4n6/0:0/20:5n3); DG(20:4n6/0:0/22:5n3); DG(20:4n6/0:0/22:6n3); DG(22:2n6/0:0/22:2n6); DG(22:2n6/0:0/22:4n6); DG(22:2n6/0:0/22:5n6); DG(22:2n6/0:0/18:3n3); DG(22:2n6/0:0/18:4n3); DG(22:2n6/0:0/20:4n3); DG(22:2n6/0:0/20:5n3); DG(22:2n6/0:0/22:5n3); DG(22:2n6/0:0/22:6n3); DG(22:4n6/0:0/22:4n6); DG(22:4n6/0:0/22:5n6); DG(22:4n6/0:0/18:3n3); DG(22:4n6/0:0/18:4n3); DG(22:4n6/0:0/20:4n3); DG(22:4n6/0:0/20:5n3); DG(22:4n6/0:0/22:5n3); DG(22:4n6/0:0/22:6n3); DG(22:5n6/0:0/22:5n6); DG(22:5n6/0:0/18:3n3); DG(22:5n6/0:0/18:4n3); DG(22:5n6/0:0/20:4n3); DG(22:5n6/0:0/20:5n3); DG(22:5n6/0:0/22:5n3); DG(22:5n6/0:0/22:6n3); DG(18:3n3/0:0/18:3n3); DG(18:3n3/0:0/18:4n3); DG(18:3n3/0:0/20:4n3); DG(18:3n3/0:0/20:5n3); DG(18:3n3/0:0/22:5n3); DG(18:3n3/0:0/22:6n3); DG(18:4n3/0:0/18:4n3); DG(18:4n3/0:0/20:4n3); DG(18:4n3/0:0/20:5n3); DG(18:4n3/0:0/22:5n3); DG(18:4n3/0:0/22:6n3); DG(20:4n3/0:0/20:4n3); DG(20:4n3/0:0/20:5n3); DG(20:4n3/0:0/22:5n3); DG(20:4n3/0:0/22:6n3); DG(20:5n3/0:0/20:5n3); DG(20:5n3/0:0/22:5n3); DG(20:5n3/0:0/22:6n3); DG(22:5n3/0:0/22:5n3); DG(22:5n3/0:0/22:6n3); DG(22:6n3/0:0/22:6n3); Diacylglycerol

Gene Ontology
Biological process: intestinal cholesterol absorption; small molecule metabolic process; post-embryonic development; retinoid metabolic process; steroid metabolic process; response to peptide hormone stimulus; lipid catabolic process; lipid digestion; response to lipid
Cellular component: extracellular space; extracellular region
Function: catalytic activity; triglyceride lipase activity; hydrolase activity; hydrolase activity, acting on ester bonds; carboxylesterase activity
Molecular function: triglyceride lipase activity; retinyl-palmitate esterase activity; metal ion binding
Process: metabolic process; primary metabolic process; lipid metabolic process

References
PMID 15489334, PMID 2479644, PMID 1379598, PMID 8406023, PMID 2106079, PMID 1522902, PMID 8479519, PMID 8029213